One subsystem of iFF708 (Sophlechim/Modelagem-in-silico-de-plataformas-microbianas-em-escala-gen-mica), a genome-scale metabolic model of Saccharomyces cerevisiae S288C: 9 reactions and 4 genes.

1. Spontaneous conversion
   L-glutamate 5-semialdehyde_C5H9NO3 <-> (S)-1-pyrroline-5-carboxylate_C5H7NO2  (mitochondrion)

2. Proline oxidase, mitochondrial, EC 1.5.99.8
   L-proline_C5H9NO2 + NAD(+)_C21H27N7O14P2 -> (S)-1-pyrroline-5-carboxylate_C5H7NO2 + NADH_C21H29N7O14P2  (mitochondrion)
   Genes: PUT1 [YLR142W]

3. Glutamate 5-kinase, EC 2.7.2.11
   L-glutamate_C5H9NO4 + ATP_C10H16N5O13P3 -> D-alpha-glutamyl phosphate_C5H10NO7P + ADP_C10H15N5O10P2  (cytosol)
   Genes: PRO1 [YDR300C]

4. Gamma-glutamyl phosphate reductase, EC 1.2.1.41
   D-alpha-glutamyl phosphate_C5H10NO7P + NADH_C21H29N7O14P2 -> phosphate_H3O4P + L-glutamate 5-semialdehyde_C5H9NO3 + NAD(+)_C21H27N7O14P2  (cytosol)
   Genes: PRO2 [YOR323C]

5. Spontaneous conversion
   L-glutamate 5-semialdehyde_C5H9NO3 <-> (S)-1-pyrroline-5-carboxylate_C5H7NO2  (cytosol)

6. Pyrroline-5-carboxylate reductase, EC 1.5.1.2
   NADPH_C21H30N7O17P3 + (S)-1-pyrroline-5-carboxylate_C5H7NO2 -> L-proline_C5H9NO2 + NADP(+)_C21H28N7O17P3  (cytosol)
   Genes: PRO3 [YER023W]

7. Gamma-glutamyl phosphate reductase, EC 1.2.1.41
   D-alpha-glutamyl phosphate_C5H10NO7P + NADPH_C21H30N7O17P3 -> NADP(+)_C21H28N7O17P3 + phosphate_H3O4P + L-glutamate 5-semialdehyde_C5H9NO3  (cytosol)
   Genes: PRO2 [YOR323C]

8. Pyrroline-5-carboxylate reductase, EC 1.5.1.2
   NADPH_C21H30N7O17P3 + L-1-pyrroline-3-hydroxy-5-carboxylate_C5H7NO3 -> NADP(+)_C21H28N7O17P3 + trans-4-hydroxy-L-proline_C5H9NO3  (cytosol)
   Genes: PRO3 [YER023W]

9. Pyrroline-5-carboxylate reductase, EC 1.5.1.2
   NADH_C21H29N7O14P2 + L-1-pyrroline-3-hydroxy-5-carboxylate_C5H7NO3 -> trans-4-hydroxy-L-proline_C5H9NO3 + NAD(+)_C21H27N7O14P2  (cytosol)
   Genes: PRO3 [YER023W]

Genes: PRO2, PUT1, PRO1, PRO3

Subsystem: Proline biosynthesis